One subsystem of B_producta (DriesClose/Validation-PaRMMoSaHN), a genome-scale metabolic model of an organism or community that the file does not name: 3 reactions and 1 gene.

reaction | equation | compartment | EC | gene rule | PMID
polyphosphate kinase | PPi + ATP <-> ADP + Triphosphate | cytosol | 2.7.4.1 | OCPOBL_12995 | -
Guanosine 3'-diphosphate 5'-triphosphate 5'-phosphohydrolase | H2O + Guanosine 5'-triphosphate,3'-diphosphate -> Phosphate + H+ + Guanosine 3',5'-bis(diphosphate) | cytosol | 3.6.1.40 | - | -
polyphosphate kinase | Phosphate + ATP -> PPi + ADP | cytosol | 2.7.4.1 | OCPOBL_12995 | -

Subsystem: polyphosphate metabolism